Path2Models BMID000000141605: Pentose and glucuronate interconversions
Organism: Fervidobacterium nodosum (strain ATCC 35602 / DSM 5306 / Rt17-B1)
2 reactions and 3 genes.
The model assigns no subsystems; reactions are grouped by the KEGG pathway of their KEGG reaction, so a group may be only a fragment of its pathway. Arrows are two-way because the pipeline did not curate directions.

1. D-Ribulose-5-phosphate 3-epimerase (MNXR4653_i), EC 5.1.3.1
   D-xylulose 5-phosphate(2-) ⇌ D-ribulose 5-phosphate(2-)  (intracellular)
   Genes: Fnod_0985 or MetaCyc_GC5M_1019_MONOMER
   KEGG R01529

2. UDP-glucose:NAD+ 6-oxidoreductase (MNXR24865_i), EC 1.1.1.22
   H2O + UDP-D-glucose(2-) + 2 NAD(+) ⇌ 3 H(+) + 2 NADH(2-) + UDP-alpha-D-glucuronate(3-)  (intracellular)
   Genes: MetaCyc_GC5M_23_MONOMER
   KEGG R00286